Fructose and mannose metabolism in Salmonella enterica subsp enterica serovar Heidelberg str 41565
Subsystem of AGORA2 Salmonella enterica subsp enterica serovar Heidelberg str 41565, a genome-scale metabolic model of Salmonella enterica subsp enterica serovar Heidelberg str 41565, version 2.01. It holds 28 reactions and 57 genes.

1. alpha-D-mannosyl-3-phosphoglycerate phosphohydrolase
   2-(alpha-D-Mannosyl)-3-phosphoglycerate + H2O <=> H+ + 2(alpha-D-Mannosyl)-D-glycerate + phosphate  (cytosol)
   Genes: WP_001682285.1

2. ATP:erythritol 4-phosphotransferase
   ATP + Erythritol <=> ADP + D-Erythritol 4-phosphate  (cytosol)
   Genes: WP_031223025.1 or SEEH1565_RS39990

3. Fructose-2, 6-Bisphosphate 2-Phosphatase, EC 3.1.3.46
   beta-D-fructofuranose 2,6-bisphosphate(4-) + H2O => D-Fructose 6-phosphate + phosphate  (cytosol)
   Genes: SEEH1565_RS41430 or SEEH1565_RS42655

4. ADP:D-fructose-6-phosphate 1-phosphotransferase
   ADP + D-Fructose 6-phosphate <=> AMP + D-Fructose 1,6-bisphosphate + H+  (cytosol)
   Genes: WP_000844728.1 or SEEH1565_RS36285 or WP_000350272.1 or WP_001520529.1 or SEEH1565_RS41880

5. mannitol-1-phosphate 5-dehydrogenase, EC 1.1.1.17
   D-Mannitol 1-phosphate + NAD+ <=> D-Fructose 6-phosphate + H+ + NADH  (cytosol)
   Genes: (WP_000645383.1 or SEEH1565_RS27575) or (WP_000645383.1 or SEEH1565_RS27575)

6. Mannose-6-Phosphate Isomerase, EC 5.3.1.8
   D-Mannose 6-phosphate <=> D-Fructose 6-phosphate  (cytosol)
   Genes: SEEH1565_RS34065 or SEEH1565_RS46260 or SEEH1565_RS40065 or SEEH1565_RS46090 or WP_001170618.1

7. sorbitol-6-phosphate dehydrogenase, EC 1.1.1.140
   NAD+ + D-Sorbitol 6-phosphate <=> D-Fructose 6-phosphate + H+ + NADH  (cytosol)
   Genes: SEEH1565_RS34615 or SEEH1565_RS34615

8. L-fucose isomerase, EC 5.3.1.25
   L-fucose <=> L-fuculose  (cytosol)
   Genes: WP_000724183.1 or SEEH1565_RS45695

9. L-fuculokinase, EC 2.7.1.51
   ATP + L-fuculose => ADP + L-Fuculose 1-phosphate + H+  (cytosol)
   Genes: SEEH1565_RS45700 or WP_000806780.1

10. L-fuculose 1-phosphate aldolase, EC 4.1.2.17
   L-Fuculose 1-phosphate <=> Dihydroxyacetone phosphate + (S)-lactaldehyde  (cytosol)
   Genes: SEEH1565_RS45685 or SEEH1565_RS38240

11. D-Fructose 1-Phosphate D-Glyceraldehyde-3-Phosphate-Lyase, EC 4.1.2.13
   D-Fructose 1-phosphate <=> Dihydroxyacetone phosphate + D-Glyceraldehyde  (cytosol)
   Genes: SEEH1565_RS35255

12. Rhamnulose-1-phosphate aldolase, EC 4.1.2.19
   L-Rhamnulose 1-phosphate <=> Dihydroxyacetone phosphate + (S)-lactaldehyde  (cytosol)
   Genes: WP_001179685.1 or SEEH1565_RS46570

13. Triokinase, EC 2.7.1.28
   ATP + D-Glyceraldehyde => ADP + Glyceraldehyde 3-phosphate + H+  (cytosol)
   Genes: SEEH1565_RS45615 or WP_001520562.1 or WP_000706477.1 or SEEH1565_RS41575 or WP_000706327.1 or SEEH1565_RS42300

14. Fucokinase, EC 2.7.1.52
   ATP + L-fucose => ADP + L-Fucose 1-phosphate + H+  (cytosol)
   Genes: WP_000091249.1 or SEEH1565_RS42860

15. Mannose-1-Phosphate Guanylyltransferase (GDP), EC 2.7.7.22
   GDP + H+ + D-Mannose 1-phosphate => GDP-alpha-D-mannose(2-) + phosphate  (cytosol)
   Genes: (SEEH1565_RS46090 or SEEH1565_RS46260) or (SEEH1565_RS46260 or SEEH1565_RS46090)

16. GDP-D-Mannose Dehydratase, EC 4.2.1.47
   GDP-alpha-D-mannose(2-) => GDP-4-dehydro-6-deoxy-alpha-D-mannose(2-) + H2O  (cytosol)
   Genes: WP_000048160.1 or SEEH1565_RS27890

17. GDP-L-Fucose Synthase, EC 1.1.1.271
   GDP-4-dehydro-6-deoxy-alpha-D-mannose(2-) + H+ + NADPH => GDP-L-fucose(2-) + NADP+  (cytosol)
   Genes: SEEH1565_RS27885

18. Alpha-galactosidase (EC 3.2.1.22)
   H2O + mannotriose (beta-1,4) <=> D-Galactose + Melibiose  (cytosol)
   Genes: SEEH1565_RS43345

19. mannitol:NAD+ 1-oxidoreductase
   D-Mannitol + NAD+ <=> H+ + D-Mannose + NADH  (cytosol)
   Genes: WP_000965536.1

20. Hexokinase (D-Mannose:ATP), EC 2.7.1.1, 2.7.1.7
   ATP + D-Mannose => ADP + H+ + D-Mannose 6-phosphate  (cytosol)

21. Phosphomannomutase, EC 5.4.2.8
   D-Mannose 1-phosphate <=> D-Mannose 6-phosphate  (cytosol)
   Genes: SEEH1565_RS46255 or WP_001103643.1 or SEEH1565_RS46085

22. L-rhamnose isomerase, EC 5.3.1.14
   L-Rhamnose <=> L-Rhamnulose  (cytosol)
   Genes: (SEEH1565_RS46575 or WP_000211472.1) or (WP_000211472.1 or SEEH1565_RS46575)

23. rhamnulokinase, EC 2.7.1.5
   ATP + L-Rhamnulose => ADP + H+ + L-Rhamnulose 1-phosphate  (cytosol)
   Genes: SEEH1565_RS46580 or WP_000143957.1

24. D-Sorbitol Dehydrogenase (D-Fructose Producing), EC 1.1.1.14, 1.1.1.15
   NAD+ + D-glucitol => D-Fructose + H+ + NADH  (cytosol)

25. Hexokinase (D-Fructose:ATP), EC 2.7.1.1, 2.7.1.4
   ATP + D-Fructose => ADP + D-Fructose 6-phosphate + H+  (cytosol)
   Genes: SEEH1565_RS40085 or WP_001219265.1

26. Ketohexokinase, EC 2.7.1.3
   ATP + D-Fructose => ADP + D-Fructose 1-phosphate + H+  (cytosol)
   Genes: SEEH1565_RS49510

27. xylose isomerase, EC 5.3.1.5
   D-glucose <=> D-Fructose  (cytosol)
   Genes: (SEEH1565_RS27450 or WP_001149561.1) or (WP_000790037.1 or SEEH1565_RS35530)

28. salicylaldehyde:NAD+ oxidoreductase
   H2O + NAD+ + Salicylaldehyde <=> 2 H+ + NADH + Salicylic acid, o-Hydroxybenzoic acid  (cytosol)
   Genes: WP_000799940.1 or SEEH1565_RS26855 or WP_001289138.1